Polyamine Metabolism in Plasmodium falciparum 3D7
Subsystem of pfal_Ook (Chenmengpin/computational-biology), a genome-scale metabolic model of Plasmodium falciparum 3D7. It holds 3 reactions and 2 genes.

- S-Adenosyl-L-methionine + H+ → S-Adenosylmethioninamine + CO2 in the cytosol. adenosylmethionine decarboxylase (EC 4.1.1.50), encoded by AdoMetDC/ODC [PF3D7_1033100].
- S-Adenosylmethioninamine + Putrescine → 5-Methylthioadenosine + H+ + Spermidine in the cytosol. spermidine synthase (EC 2.5.1.16), encoded by SPDS [PF3D7_1129000].
- S-Adenosylmethioninamine + Spermidine → 5-Methylthioadenosine + H+ + Spermine in the cytosol. spermine synthase (EC 2.5.1.16, 2.5.1.22), encoded by SPDS [PF3D7_1129000].

Genes: AdoMetDC/ODC, SPDS